# Mismatch repair - Salmonella enterica subsp. enterica serovar Gallinarum/pullorum CDC1983-67
KEGG pathway sega03430
Organism: Salmonella enterica subsp. enterica serovar Gallinarum/pullorum CDC1983-67 (Prokaryotes > Bacteria > Enterobacteria > Salmonella)
Projected from a reference pathway through KEGG orthologs, so not all of it need apply to this organism.
Class: Genetic Information Processing > Replication and repair

Genes
mutS (SPUCDC_2893): DNA mismatch repair protein [K03555]
mutH (SPUCDC_3002): DNA mismatch repair protein mutH [K03573]
uvrD (SPUCDC_3467): DNA helicase II [K03657; EC 5.6.2.4]
sbcB (SPUCDC_0831): exodeoxyribonuclease I [K01141; EC 3.1.11.1]
xseA (SPUCDC_0368): exonuclease VII large subunit [K03601; EC 3.1.11.6]
xseB (SPUCDC_2529): exodeoxyribonuclease small subunit [K03602; EC 3.1.11.6]
exoX (SPUCDC_1748): exodeoxyribonuclease X [K10857; EC 3.1.11.-]
recJ (SPUCDC_3027): single-stranded DNA-specific exonuclease [K07462; EC 3.1.-.-]
ssb (SPUCDC_4232): single-strand DNA-binding protein [K03111]
dnaE (SPUCDC_0251): DNA polymerase III, alpha chain [K02337; EC 2.7.7.7]
dnaN (SPUCDC_3715): DNA polymerase III beta-subunit [K02338; EC 2.7.7.7]
dnaX (SPUCDC_2465): DNA polymerase III subunits gamma and tau [K02343; EC 2.7.7.7]
holA (SPUCDC_2300): DNA polymerase III, delta subunit [K02340; EC 2.7.7.7]
holB (SPUCDC_1002): DNA polymerase III, delta' subunit [K02341; EC 2.7.7.7]
dnaQ (SPUCDC_2704): DNA polymerase III epsilon subunit [K02342; EC 2.7.7.7]
holE (SPUCDC_1746): DNA polymerase III, theta subunit [K02345; EC 2.7.7.7]
holC (SPUCDC_4439): DNA polymerase III, chi subunit [K02339; EC 2.7.7.7]
SPUCDC_4533: ribosomal-protein-alanine acetyltransferase [K02344; EC 2.7.7.7]
lig (SPUCDC_0455): DNA ligase [K01972; EC 6.5.1.2]
yicF (SPUCDC_3811): putative DNA ligase [K01972; EC 6.5.1.2]
dam (SPUCDC_4083): DNA adenine methylase [K06223; EC 2.1.1.72]
